Cardiolipin Biosynthesis CL(14:0/18:2(9Z,12Z)/22:5(7Z,10Z,13Z,16Z,19Z)/18:4(6Z,9Z,12Z,15Z)) (PW202954)

Organism: Homo sapiens
Category: Metabolic

Description
Cardiolipin (CL) is an important component of the inner mitochondrial membrane where it constitutes about 20% of the total lipid composition. It is essential for the optimal function of numerous enzymes that are involved in mitochondrial energy metabolism (Wikipedia). Cardiolipin biosynthesis occurs mainly in the mitochondria, but there also exists an alternative synthesis route for CDP-diacylglycerol that takes place in the endoplasmic reticulum. This second route may supplement this pathway. All membrane-localized enzymes are coloured dark green in the image. First, dihydroxyacetone phosphate (or glycerone phosphate) from glycolysis is used by the cytosolic enzyme glycerol-3-phosphate dehydrogenase [NAD(+)] to synthesize sn-glycerol 3-phosphate. Second, the mitochondrial outer membrane enzyme glycerol-3-phosphate acyltransferase esterifies an acyl-group to the sn-1 position of sn-glycerol 3-phosphate to form 1-acyl-sn-glycerol 3-phosphate (lysophosphatidic acid or LPA). Third, the enzyme 1-acyl-sn-glycerol-3-phosphate acyltransferase converts LPA into phosphatidic acid (PA or 1,2-diacyl-sn-glycerol 3-phosphate) by esterifying an acyl-group to the sn-2 position of the glycerol backbone. PA is then transferred to the inner mitochondrial membrane to continue cardiolipin synthesis. Fourth, magnesium-dependent phosphatidate cytidylyltransferase catalyzes the conversion of PA into CDP-diacylglycerol. Fifth, CDP-diacylglycerol--glycerol-3-phosphate 3-phosphatidyltransferase synthesizes phosphatidylglycerophosphate (PGP). Sixth, phosphatidylglycerophosphatase and protein-tyrosine phosphatase dephosphorylates PGP to form phosphatidylglycerol (PG). Last, cardiolipin synthase catalyzes the synthesis of cardiolipin by transferring a phosphatidyl group from a second CDP-diacylglycerol to PG. It requires a divalent metal cation cofactor.

Reactions among these elements
1. Dihydroxyacetone phosphate + NADH => Glycerol 3-phosphate + NAD; catalysed by Glycerol-3-phosphate dehydrogenase [NAD(+)], cytoplasmic (GPD1)
2. CDP-DG(14:0/18:2(9Z,12Z)) + Glycerol 3-phosphate => PGP(14:0/18:2(9Z,12Z)) + Cytidine monophosphate; catalysed by CDP-diacylglycerol--glycerol-3-phosphate 3-phosphatidyltransferase, mitochondrial
3. Tetradecanoyl-CoA  + Glycerol 3-phosphate => Coenzyme A + LysoPA(14:0/0:0); catalysed by Glycerol-3-phosphate acyltransferase (GPAM), glycerol-3-phosphate acyltransferase
4. LysoPA(14:0/0:0) + Linoleoyl-CoA => Coenzyme A + PA(14:0/18:2(9Z,12Z)); catalysed by 1-Acyl-sn-glycerol-3-phosphate acyltransferase epsilon

Proteins
Glycerol-3-phosphate dehydrogenase [NAD(+)], cytoplasmic (GPD1, P21695); 1-Acyl-sn-glycerol-3-phosphate acyltransferase epsilon (AGPAT5, Q9NUQ2); Phosphatidate cytidylyltransferase 2 (CDS2, O95674); CDP-diacylglycerol--glycerol-3-phosphate 3-phosphatidyltransferase, mitochondrial (PGS1, Q32NB8); Phosphatidylglycerophosphatase and protein-tyrosine phosphatase 1 (PTPMT1, Q8WUK0); Cardiolipin synthase (CRLS1, Q9UJA2); Glycerol-3-phosphate acyltransferase

Genes in the diagram
GPAM

Metabolites
CDP-DG(14:0/18:2(9Z,12Z)); Coenzyme A; Cytidine monophosphate; Cytidine triphosphate; Dihydroxyacetone phosphate; Glycerol 3-phosphate; Hydrogen Ion; Linoleoyl-CoA; LysoPA(14:0/0:0); NAD; NADH; PA(14:0/18:2(9Z,12Z)); PG(16:0/16:0); PGP(14:0/18:2(9Z,12Z)); Phosphate; Pyrophosphate; Tetradecanoyl-CoA ; Water

References
PMID 16678169, PMID 21173190, PMID 22409430, PMID 18238778, PMID 16460752